# Fatty acid metabolism - Monomorium pharaonis (pharaoh ant) (part 1 of 2)
KEGG pathway mpha01212
Organism: Monomorium pharaonis (pharaoh ant) (Eukaryotes > Animals > Insects > Hymenoptera)
Derived from the reference map by orthology, which does not show that the pathway is active here.
Class: Pathway map

Fatty acid biosynthesis, elongation (module M00083, complete in this genome):
Step 1: Acetyl-[acyl-carrier protein] + Malonyl-[acyl-carrier protein] => Acetoacetyl-[acp]. Acetyl-[acyl-carrier protein] + Malonyl-[acyl-carrier protein] <=> Acetoacetyl-[acp] + CO2 + Acyl-carrier protein (R04355, EC 2.3.1.179, 2.3.1.85). Catalysed by fatty acid synthase, animal type: 105828806, 105829623, 105830655, FASN1 (105831114), 105831721, 105833282, 105833370, 105833664, 105834141, 105834582, 105836966, 105839211, 105839757, 105840192, 105840645, 105840656, 114254177, 118644134, 118644460, 118645536, 118645544, 118645574, 118645623, 118645638; 3-oxoacyl-[acyl-carrier-protein] synthase II: 105832544, 118644105.
Step 2: Acetoacetyl-[acp] => (3R)-3-Hydroxybutanoyl-[acyl-carrier protein]. (3R)-3-Hydroxybutanoyl-[acyl-carrier protein] + NADP+ <=> Acetoacetyl-[acp] + NADPH + H+ (R04533, EC 2.3.1.85). Catalysed by fatty acid synthase, animal type: 105828806, 105829623, 105830655, FASN1, 105831721, 105833282, 105833370, 105833664, 105834141, 105834582, 105836966, 105839211, 105839757, 105840192, 105840645, 105840656, 114254177, 118644134, 118644460, 118645536, 118645544, 118645574, 118645623, 118645638.
Step 3: (3R)-3-Hydroxybutanoyl-[acyl-carrier protein] => But-2-enoyl-[acyl-carrier protein]. (3R)-3-Hydroxybutanoyl-[acyl-carrier protein] <=> But-2-enoyl-[acyl-carrier protein] + H2O (R04428, EC 2.3.1.85). Catalysed by fatty acid synthase, animal type: 105828806, 105829623, 105830655, FASN1, 105831721, 105833282, 105833370, 105833664, 105834141, 105834582, 105836966, 105839211, 105839757, 105840192, 105840645, 105840656, 114254177, 118644134, 118644460, 118645536, 118645544, 118645574, 118645623, 118645638.
Step 4: But-2-enoyl-[acyl-carrier protein] => Butyryl-[acp]. Butyryl-[acp] + NADP+ <=> But-2-enoyl-[acyl-carrier protein] + NADPH + H+ (R04430, EC 2.3.1.85, 1.3.1.-). Catalysed by fatty acid synthase, animal type: 105828806, 105829623, 105830655, FASN1, 105831721, 105833282, 105833370, 105833664, 105834141, 105834582, 105836966, 105839211, 105839757, 105840192, 105840645, 105840656, 114254177, 118644134, 118644460, 118645536, 118645544, 118645574, 118645623, 118645638; mitochondrial enoyl-[acyl-carrier protein] reductase / trans-2-enoyl-CoA reductase: 105838008.
Step 5: Butyryl-[acp] + Malonyl-[acyl-carrier protein] => 3-Oxohexanoyl-[acp]. Butyryl-[acp] + Malonyl-[acyl-carrier protein] <=> 3-Oxohexanoyl-[acp] + CO2 + Acyl-carrier protein (R04952, EC 2.3.1.179, 2.3.1.85). Catalysed by fatty acid synthase, animal type: 105828806, 105829623, 105830655, FASN1, 105831721, 105833282, 105833370, 105833664, 105834141, 105834582, 105836966, 105839211, 105839757, 105840192, 105840645, 105840656, 114254177, 118644134, 118644460, 118645536, 118645544, 118645574, 118645623, 118645638; 3-oxoacyl-[acyl-carrier-protein] synthase II: 105832544, 118644105.
Step 6: 3-Oxohexanoyl-[acp] => (3R)-3-Hydroxyhexanoyl-[acyl-carrier protein]. (3R)-3-Hydroxyhexanoyl-[acyl-carrier protein] + NADP+ <=> 3-Oxohexanoyl-[acp] + NADPH + H+ (R04953, EC 2.3.1.85). Catalysed by fatty acid synthase, animal type: 105828806, 105829623, 105830655, FASN1, 105831721, 105833282, 105833370, 105833664, 105834141, 105834582, 105836966, 105839211, 105839757, 105840192, 105840645, 105840656, 114254177, 118644134, 118644460, 118645536, 118645544, 118645574, 118645623, 118645638.
Step 7: (3R)-3-Hydroxyhexanoyl-[acyl-carrier protein] => trans-Hex-2-enoyl-[acp]. (3R)-3-Hydroxyhexanoyl-[acyl-carrier protein] <=> trans-Hex-2-enoyl-[acp] + H2O (R04954, EC 2.3.1.85). Catalysed by fatty acid synthase, animal type: 105828806, 105829623, 105830655, FASN1, 105831721, 105833282, 105833370, 105833664, 105834141, 105834582, 105836966, 105839211, 105839757, 105840192, 105840645, 105840656, 114254177, 118644134, 118644460, 118645536, 118645544, 118645574, 118645623, 118645638.
Step 8: trans-Hex-2-enoyl-[acp] => Hexanoyl-[acp]. Hexanoyl-[acp] + NADP+ <=> trans-Hex-2-enoyl-[acp] + NADPH + H+ (R04956, EC 2.3.1.85, 1.3.1.-). Catalysed by fatty acid synthase, animal type: 105828806, 105829623, 105830655, FASN1, 105831721, 105833282, 105833370, 105833664, 105834141, 105834582, 105836966, 105839211, 105839757, 105840192, 105840645, 105840656, 114254177, 118644134, 118644460, 118645536, 118645544, 118645574, 118645623, 118645638; mitochondrial enoyl-[acyl-carrier protein] reductase / trans-2-enoyl-CoA reductase: 105838008.
Step 9: Hexanoyl-[acp] + Malonyl-[acyl-carrier protein] => 3-Oxooctanoyl-[acp]. Hexanoyl-[acp] + Malonyl-[acyl-carrier protein] <=> 3-Oxooctanoyl-[acp] + CO2 + Acyl-carrier protein (R04957, EC 2.3.1.179, 2.3.1.85). Catalysed by fatty acid synthase, animal type: 105828806, 105829623, 105830655, FASN1, 105831721, 105833282, 105833370, 105833664, 105834141, 105834582, 105836966, 105839211, 105839757, 105840192, 105840645, 105840656, 114254177, 118644134, 118644460, 118645536, 118645544, 118645574, 118645623, 118645638; 3-oxoacyl-[acyl-carrier-protein] synthase II: 105832544, 118644105.
Step 10: 3-Oxooctanoyl-[acp] => (3R)-3-Hydroxyoctanoyl-[acyl-carrier protein]. (3R)-3-Hydroxyoctanoyl-[acyl-carrier protein] + NADP+ <=> 3-Oxooctanoyl-[acp] + NADPH + H+ (R04536, EC 2.3.1.85). Catalysed by fatty acid synthase, animal type: 105828806, 105829623, 105830655, FASN1, 105831721, 105833282, 105833370, 105833664, 105834141, 105834582, 105836966, 105839211, 105839757, 105840192, 105840645, 105840656, 114254177, 118644134, 118644460, 118645536, 118645544, 118645574, 118645623, 118645638.
Step 11: (3R)-3-Hydroxyoctanoyl-[acyl-carrier protein] => trans-Oct-2-enoyl-[acp]. (3R)-3-Hydroxyoctanoyl-[acyl-carrier protein] <=> trans-Oct-2-enoyl-[acp] + H2O (R04537, EC 2.3.1.85). Catalysed by fatty acid synthase, animal type: 105828806, 105829623, 105830655, FASN1, 105831721, 105833282, 105833370, 105833664, 105834141, 105834582, 105836966, 105839211, 105839757, 105840192, 105840645, 105840656, 114254177, 118644134, 118644460, 118645536, 118645544, 118645574, 118645623, 118645638.
Step 12: trans-Oct-2-enoyl-[acp] => Octanoyl-[acp]. Octanoyl-[acp] + NADP+ <=> trans-Oct-2-enoyl-[acp] + NADPH + H+ (R04959, EC 2.3.1.85, 1.3.1.-). Catalysed by fatty acid synthase, animal type: 105828806, 105829623, 105830655, FASN1, 105831721, 105833282, 105833370, 105833664, 105834141, 105834582, 105836966, 105839211, 105839757, 105840192, 105840645, 105840656, 114254177, 118644134, 118644460, 118645536, 118645544, 118645574, 118645623, 118645638; mitochondrial enoyl-[acyl-carrier protein] reductase / trans-2-enoyl-CoA reductase: 105838008.
Step 13: Octanoyl-[acp] + Malonyl-[acyl-carrier protein] => 3-Oxodecanoyl-[acp]. Octanoyl-[acp] + Malonyl-[acyl-carrier protein] <=> 3-Oxodecanoyl-[acp] + CO2 + Acyl-carrier protein (R04960, EC 2.3.1.179, 2.3.1.85). Catalysed by fatty acid synthase, animal type: 105828806, 105829623, 105830655, FASN1, 105831721, 105833282, 105833370, 105833664, 105834141, 105834582, 105836966, 105839211, 105839757, 105840192, 105840645, 105840656, 114254177, 118644134, 118644460, 118645536, 118645544, 118645574, 118645623, 118645638; 3-oxoacyl-[acyl-carrier-protein] synthase II: 105832544, 118644105.
Step 14: 3-Oxodecanoyl-[acp] => (3R)-3-Hydroxydecanoyl-[acyl-carrier protein]. (3R)-3-Hydroxydecanoyl-[acyl-carrier protein] + NADP+ <=> 3-Oxodecanoyl-[acp] + NADPH (R04534, EC 2.3.1.85). Catalysed by fatty acid synthase, animal type: 105828806, 105829623, 105830655, FASN1, 105831721, 105833282, 105833370, 105833664, 105834141, 105834582, 105836966, 105839211, 105839757, 105840192, 105840645, 105840656, 114254177, 118644134, 118644460, 118645536, 118645544, 118645574, 118645623, 118645638.
Step 15: (3R)-3-Hydroxydecanoyl-[acyl-carrier protein] => trans-Dec-2-enoyl-[acp]. (3R)-3-Hydroxydecanoyl-[acyl-carrier protein] <=> trans-Dec-2-enoyl-[acp] + H2O (R04535, EC 2.3.1.85). Catalysed by fatty acid synthase, animal type: 105828806, 105829623, 105830655, FASN1, 105831721, 105833282, 105833370, 105833664, 105834141, 105834582, 105836966, 105839211, 105839757, 105840192, 105840645, 105840656, 114254177, 118644134, 118644460, 118645536, 118645544, 118645574, 118645623, 118645638.
Step 16: trans-Dec-2-enoyl-[acp] => Decanoyl-[acp]. Decanoyl-[acp] + NADP+ <=> trans-Dec-2-enoyl-[acp] + NADPH + H+ (R04962, EC 2.3.1.85, 1.3.1.-). Catalysed by fatty acid synthase, animal type: 105828806, 105829623, 105830655, FASN1, 105831721, 105833282, 105833370, 105833664, 105834141, 105834582, 105836966, 105839211, 105839757, 105840192, 105840645, 105840656, 114254177, 118644134, 118644460, 118645536, 118645544, 118645574, 118645623, 118645638; mitochondrial enoyl-[acyl-carrier protein] reductase / trans-2-enoyl-CoA reductase: 105838008.
Step 17: Decanoyl-[acp] + Malonyl-[acyl-carrier protein] => 3-Oxododecanoyl-[acp]. Decanoyl-[acp] + Malonyl-[acyl-carrier protein] <=> 3-Oxododecanoyl-[acp] + CO2 + Acyl-carrier protein (R04963, EC 2.3.1.179, 2.3.1.85). Catalysed by fatty acid synthase, animal type: 105828806, 105829623, 105830655, FASN1, 105831721, 105833282, 105833370, 105833664, 105834141, 105834582, 105836966, 105839211, 105839757, 105840192, 105840645, 105840656, 114254177, 118644134, 118644460, 118645536, 118645544, 118645574, 118645623, 118645638; 3-oxoacyl-[acyl-carrier-protein] synthase II: 105832544, 118644105.
Step 18: 3-Oxododecanoyl-[acp] => (3R)-3-Hydroxydodecanoyl-[acyl-carrier protein]. (3R)-3-Hydroxydodecanoyl-[acyl-carrier protein] + NADP+ <=> 3-Oxododecanoyl-[acp] + NADPH + H+ (R04964, EC 2.3.1.85). Catalysed by fatty acid synthase, animal type: 105828806, 105829623, 105830655, FASN1, 105831721, 105833282, 105833370, 105833664, 105834141, 105834582, 105836966, 105839211, 105839757, 105840192, 105840645, 105840656, 114254177, 118644134, 118644460, 118645536, 118645544, 118645574, 118645623, 118645638.
Step 19: (3R)-3-Hydroxydodecanoyl-[acyl-carrier protein] => trans-Dodec-2-enoyl-[acp]. (3R)-3-Hydroxydodecanoyl-[acyl-carrier protein] <=> trans-Dodec-2-enoyl-[acp] + H2O (R04965, EC 2.3.1.85). Catalysed by fatty acid synthase, animal type: 105828806, 105829623, 105830655, FASN1, 105831721, 105833282, 105833370, 105833664, 105834141, 105834582, 105836966, 105839211, 105839757, 105840192, 105840645, 105840656, 114254177, 118644134, 118644460, 118645536, 118645544, 118645574, 118645623, 118645638.
Step 20: trans-Dodec-2-enoyl-[acp] => Dodecanoyl-[acyl-carrier protein]. Dodecanoyl-[acyl-carrier protein] + NADP+ <=> trans-Dodec-2-enoyl-[acp] + NADPH + H+ (R04725, EC 2.3.1.85, 1.3.1.-). Catalysed by fatty acid synthase, animal type: 105828806, 105829623, 105830655, FASN1, 105831721, 105833282, 105833370, 105833664, 105834141, 105834582, 105836966, 105839211, 105839757, 105840192, 105840645, 105840656, 114254177, 118644134, 118644460, 118645536, 118645544, 118645574, 118645623, 118645638; mitochondrial enoyl-[acyl-carrier protein] reductase / trans-2-enoyl-CoA reductase: 105838008.
Step 21: Dodecanoyl-[acyl-carrier protein] + Malonyl-[acyl-carrier protein] => 3-Oxotetradecanoyl-[acp]. Dodecanoyl-[acyl-carrier protein] + Malonyl-[acyl-carrier protein] <=> 3-Oxotetradecanoyl-[acp] + CO2 + Acyl-carrier protein (R04726, EC 2.3.1.179, 2.3.1.85). Catalysed by fatty acid synthase, animal type: 105828806, 105829623, 105830655, FASN1, 105831721, 105833282, 105833370, 105833664, 105834141, 105834582, 105836966, 105839211, 105839757, 105840192, 105840645, 105840656, 114254177, 118644134, 118644460, 118645536, 118645544, 118645574, 118645623, 118645638; 3-oxoacyl-[acyl-carrier-protein] synthase II: 105832544, 118644105.
Step 22: 3-Oxotetradecanoyl-[acp] => (3R)-3-Hydroxytetradecanoyl-[acyl-carrier protein]. (3R)-3-Hydroxytetradecanoyl-[acyl-carrier protein] + NADP+ <=> 3-Oxotetradecanoyl-[acp] + NADPH + H+ (R04566, EC 2.3.1.85). Catalysed by fatty acid synthase, animal type: 105828806, 105829623, 105830655, FASN1, 105831721, 105833282, 105833370, 105833664, 105834141, 105834582, 105836966, 105839211, 105839757, 105840192, 105840645, 105840656, 114254177, 118644134, 118644460, 118645536, 118645544, 118645574, 118645623, 118645638.
Step 23: (3R)-3-Hydroxytetradecanoyl-[acyl-carrier protein] => trans-Tetradec-2-enoyl-[acp]. (3R)-3-Hydroxytetradecanoyl-[acyl-carrier protein] <=> trans-Tetradec-2-enoyl-[acp] + H2O (R04568, EC 2.3.1.85). Catalysed by fatty acid synthase, animal type: 105828806, 105829623, 105830655, FASN1, 105831721, 105833282, 105833370, 105833664, 105834141, 105834582, 105836966, 105839211, 105839757, 105840192, 105840645, 105840656, 114254177, 118644134, 118644460, 118645536, 118645544, 118645574, 118645623, 118645638.
Step 24: trans-Tetradec-2-enoyl-[acp] => Tetradecanoyl-[acp]. Tetradecanoyl-[acp] + NADP+ <=> trans-Tetradec-2-enoyl-[acp] + NADPH + H+ (R04967, EC 2.3.1.85, 1.3.1.-). Catalysed by fatty acid synthase, animal type: 105828806, 105829623, 105830655, FASN1, 105831721, 105833282, 105833370, 105833664, 105834141, 105834582, 105836966, 105839211, 105839757, 105840192, 105840645, 105840656, 114254177, 118644134, 118644460, 118645536, 118645544, 118645574, 118645623, 118645638; mitochondrial enoyl-[acyl-carrier protein] reductase / trans-2-enoyl-CoA reductase: 105838008.
Step 25: Tetradecanoyl-[acp] + Malonyl-[acyl-carrier protein] => 3-Oxohexadecanoyl-[acp]. Tetradecanoyl-[acp] + Malonyl-[acyl-carrier protein] <=> 3-Oxohexadecanoyl-[acp] + CO2 + Acyl-carrier protein (R04968, EC 2.3.1.179, 2.3.1.85). Catalysed by fatty acid synthase, animal type: 105828806, 105829623, 105830655, FASN1, 105831721, 105833282, 105833370, 105833664, 105834141, 105834582, 105836966, 105839211, 105839757, 105840192, 105840645, 105840656, 114254177, 118644134, 118644460, 118645536, 118645544, 118645574, 118645623, 118645638; 3-oxoacyl-[acyl-carrier-protein] synthase II: 105832544, 118644105.
Step 26: 3-Oxohexadecanoyl-[acp] => (3R)-3-Hydroxypalmitoyl-[acyl-carrier protein]. (3R)-3-Hydroxypalmitoyl-[acyl-carrier protein] + NADP+ <=> 3-Oxohexadecanoyl-[acp] + NADPH + H+ (R04543, EC 2.3.1.85). Catalysed by fatty acid synthase, animal type: 105828806, 105829623, 105830655, FASN1, 105831721, 105833282, 105833370, 105833664, 105834141, 105834582, 105836966, 105839211, 105839757, 105840192, 105840645, 105840656, 114254177, 118644134, 118644460, 118645536, 118645544, 118645574, 118645623, 118645638.
Step 27: (3R)-3-Hydroxypalmitoyl-[acyl-carrier protein] => trans-Hexadec-2-enoyl-[acp]. (3R)-3-Hydroxypalmitoyl-[acyl-carrier protein] <=> trans-Hexadec-2-enoyl-[acp] + H2O (R04544, EC 2.3.1.85). Catalysed by fatty acid synthase, animal type: 105828806, 105829623, 105830655, FASN1, 105831721, 105833282, 105833370, 105833664, 105834141, 105834582, 105836966, 105839211, 105839757, 105840192, 105840645, 105840656, 114254177, 118644134, 118644460, 118645536, 118645544, 118645574, 118645623, 118645638.
Step 28: trans-Hexadec-2-enoyl-[acp] => Hexadecanoyl-[acp]. Hexadecanoyl-[acp] + NADP+ <=> trans-Hexadec-2-enoyl-[acp] + NADPH + H+ (R04970, EC 2.3.1.85, 1.3.1.-). Catalysed by fatty acid synthase, animal type: 105828806, 105829623, 105830655, FASN1, 105831721, 105833282, 105833370, 105833664, 105834141, 105834582, 105836966, 105839211, 105839757, 105840192, 105840645, 105840656, 114254177, 118644134, 118644460, 118645536, 118645544, 118645574, 118645623, 118645638; mitochondrial enoyl-[acyl-carrier protein] reductase / trans-2-enoyl-CoA reductase: 105838008.

beta-Oxidation (module M00087, complete in this genome):
Step 1: Palmitoyl-CoA => trans-Hexadec-2-enoyl-CoA. Palmitoyl-CoA + FAD <=> trans-Hexadec-2-enoyl-CoA + FADH2 (R01279, EC 1.3.3.6, 1.3.8.7, 1.3.8.9). Catalysed by acyl-CoA oxidase: 105831967, 105834875, 105838107, 118644077; acyl-CoA dehydrogenase: 118644420, 118644482, 118647633, Mcad (118647923), 118648776; very long chain acyl-CoA dehydrogenase: Acadvl (105838446).
Step 2: trans-Hexadec-2-enoyl-CoA <=> (S)-3-Hydroxyhexadecanoyl-CoA. (S)-3-Hydroxyhexadecanoyl-CoA <=> trans-Hexadec-2-enoyl-CoA + H2O (R04738, EC 4.2.1.17). Catalysed by enoyl-CoA hydratase: Echs1 (105834505); enoyl-CoA hydratase / long-chain 3-hydroxyacyl-CoA dehydrogenase: Mtpalpha (105837947).
Step 3: (S)-3-Hydroxyhexadecanoyl-CoA <=> 3-Oxopalmitoyl-CoA. (S)-3-Hydroxyhexadecanoyl-CoA + NAD+ <=> 3-Oxopalmitoyl-CoA + NADH + H+ (R04737, EC 1.1.1.211). Catalysed by enoyl-CoA hydratase / long-chain 3-hydroxyacyl-CoA dehydrogenase: Mtpalpha.
Step 4: 3-Oxopalmitoyl-CoA <=> Tetradecanoyl-CoA + Acetyl-CoA. Tetradecanoyl-CoA + Acetyl-CoA <=> CoA + 3-Oxopalmitoyl-CoA (R03991, EC 2.3.1.16). Catalysed by acetyl-CoA acyltransferase 2: yip2 (105828320); acetyl-CoA acyltransferase: Mtpbeta (105832878).
Step 5: Tetradecanoyl-CoA => trans-Tetradec-2-enoyl-CoA. Tetradecanoyl-CoA + FAD <=> trans-Tetradec-2-enoyl-CoA + FADH2 (R03990, EC 1.3.3.6, 1.3.8.7, 1.3.8.9). Catalysed by acyl-CoA oxidase: 105831967, 105834875, 105838107, 118644077; acyl-CoA dehydrogenase: 118644420, 118644482, 118647633, Mcad, 118648776; very long chain acyl-CoA dehydrogenase: Acadvl.
Step 6: trans-Tetradec-2-enoyl-CoA <=> (S)-3-Hydroxytetradecanoyl-CoA. (S)-3-Hydroxytetradecanoyl-CoA <=> trans-Tetradec-2-enoyl-CoA + H2O (R04740, EC 4.2.1.17). Catalysed by enoyl-CoA hydratase: Echs1; enoyl-CoA hydratase / long-chain 3-hydroxyacyl-CoA dehydrogenase: Mtpalpha.
Step 7: (S)-3-Hydroxytetradecanoyl-CoA <=> 3-Oxotetradecanoyl-CoA. (S)-3-Hydroxytetradecanoyl-CoA + NAD+ <=> 3-Oxotetradecanoyl-CoA + NADH (R04739, EC 1.1.1.211). Catalysed by enoyl-CoA hydratase / long-chain 3-hydroxyacyl-CoA dehydrogenase: Mtpalpha.
Step 8: 3-Oxotetradecanoyl-CoA <=> Lauroyl-CoA + Acetyl-CoA. Lauroyl-CoA + Acetyl-CoA <=> CoA + 3-Oxotetradecanoyl-CoA (R03858, EC 2.3.1.16). Catalysed by acetyl-CoA acyltransferase 2: yip2; acetyl-CoA acyltransferase: Mtpbeta.
Step 9: Lauroyl-CoA => 2-trans-Dodecenoyl-CoA. Lauroyl-CoA + FAD <=> 2-trans-Dodecenoyl-CoA + FADH2 (R03857, EC 1.3.3.6, 1.3.8.7). Catalysed by acyl-CoA oxidase: 105831967, 105834875, 105838107, 118644077; acyl-CoA dehydrogenase: 118644420, 118644482, 118647633, Mcad, 118648776.
Step 10: 2-trans-Dodecenoyl-CoA <=> (S)-3-Hydroxydodecanoyl-CoA. (S)-3-Hydroxydodecanoyl-CoA <=> 2-trans-Dodecenoyl-CoA + H2O (R04170, EC 4.2.1.17). Catalysed by enoyl-CoA hydratase: Echs1; enoyl-CoA hydratase / long-chain 3-hydroxyacyl-CoA dehydrogenase: Mtpalpha.
Step 11: (S)-3-Hydroxydodecanoyl-CoA <=> 3-Oxododecanoyl-CoA. (S)-3-Hydroxydodecanoyl-CoA + NAD+ <=> 3-Oxododecanoyl-CoA + NADH + H+ (R04741, EC 1.1.1.211). Catalysed by enoyl-CoA hydratase / long-chain 3-hydroxyacyl-CoA dehydrogenase: Mtpalpha.
